EMBL GEMs Neisseria lactamica 020 06: Tyrosine, Tryptophan, and Phenylalanine Metabolism
Organism: Neisseria lactamica 020 06
20 reactions and 19 genes.
The model file names no subsystems; reactions are grouped by the subsystem or pathway that their identifiers have in BiGG, VMH, KEGG or MetaCyc, so a group may be only a fragment of its pathway.

reaction | equation | compartment | EC | gene rule | PMID
DDPA: 3-deoxy-D-arabino-heptulosonate 7-phosphate synthetase | D-Erythrose 4-phosphate + H2O + Phosphoenolpyruvate => 2-Dehydro-3-deoxy-D-arabino-heptonate 7-phosphate + Phosphate | cytosol | 2.5.1.54 | WP_013448416.1 | -
DHQS: 3-dehydroquinate synthase | 2-Dehydro-3-deoxy-D-arabino-heptonate 7-phosphate => 3-Dehydroquinate + Phosphate | cytosol | 4.2.3.4 | WP_013449454.1 | -
DHQTi: 3-dehydroquinate dehydratase, irreversible | 3-Dehydroquinate => 3-Dehydroshikimate + H2O | cytosol | 4.2.1.10 | WP_013449094.1 | -
SHK3Dr: Shikimate dehydrogenase | 3-Dehydroshikimate + H+ + NADPH <=> NADP+ + Shikimate | cytosol | 1.1.1.282 | WP_013448454.1 | -
SHKK: Shikimate kinase | ATP + Shikimate => ADP + H+ + Shikimate 5-phosphate | cytosol | 2.7.1.71 | WP_013449453.1 | -
PSCVT: 3-phosphoshikimate 1-carboxyvinyltransferase | Phosphoenolpyruvate + Shikimate 5-phosphate <=> 5-O-(1-Carboxyvinyl)-3-phosphoshikimate + Phosphate | cytosol | 2.5.1.19 | WP_013448506.1 or WP_013449080.1 | -
CHORS: Chorismate synthase | 5-O-(1-Carboxyvinyl)-3-phosphoshikimate => Chorismate + Phosphate | cytosol | 4.2.3.5 | WP_013448598.1 | -
ANS: Anthranilate synthase | Chorismate + L-Glutamine => Anthranilate + L-Glutamate + H+ + Pyruvate | cytosol | 4.1.3.27 | WP_013448843.1 and WP_013449114.1 | -
ANPRT: Anthranilate phosphoribosyltransferase | Anthranilate + 5-Phospho-alpha-D-ribose 1-diphosphate => Diphosphate + N-(5-Phospho-D-ribosyl)anthranilate | cytosol | 2.4.2.18 | WP_013449113.1 | -
PRAIi: Phosphoribosylanthranilate isomerase (irreversible) | N-(5-Phospho-D-ribosyl)anthranilate => 1-(2-Carboxyphenylamino)-1-deoxy-D-ribulose 5-phosphate | cytosol | 5.3.1.24 | WP_013449302.1 | -
IGPS: Indole-3-glycerol-phosphate synthase | 1-(2-Carboxyphenylamino)-1-deoxy-D-ribulose 5-phosphate + H+ => C'-(3-Indolyl)-glycerol 3-phosphate + CO2 + H2O | cytosol | 4.1.1.48 | WP_013449617.1 | -
TRPS1: Tryptophan synthase (indoleglycerol phosphate) | C'-(3-Indolyl)-glycerol 3-phosphate + L-Serine => Glyceraldehyde 3-phosphate + H2O + L-Tryptophan | cytosol | 4.2.1.20 | WP_013449291.1 and WP_013449314.1 | -
TRPS3: Tryptophan synthase (indoleglycerol phosphate) | C'-(3-Indolyl)-glycerol 3-phosphate => Glyceraldehyde 3-phosphate + Indole | cytosol | 4.2.1.20 | WP_013449314.1 | -
TRPS2: Tryptophan synthase (indole) | Indole + L-Serine => H2O + L-Tryptophan | cytosol | 4.2.1.20 | WP_013449291.1 | -
PHETA1: Phenylalanine transaminase | 2-Oxoglutarate + L-Phenylalanine <=> L-Glutamate + Phenylpyruvate | cytosol | 2.6.1.9 | WP_013448600.1 or WP_013448679.1 or WP_013449413.1 | -
TYRTA: Tyrosine transaminase | 2-Oxoglutarate + L-Tyrosine <=> 3-(4-Hydroxyphenyl)pyruvate + L-Glutamate | cytosol | 2.6.1.1, 2.6.1.5, 2.6.1.57 | WP_013448600.1 or WP_013448679.1 or WP_013449413.1 | -
CHORM: Chorismate mutase | Chorismate => Prephenate | cytosol | 5.4.99.5 | WP_042508313.1 | -
PPND: Prephenate dehydrogenase | NAD+ + Prephenate => 3-(4-Hydroxyphenyl)pyruvate + CO2 + NADH | cytosol | 1.3.1.12 | WP_013448506.1 | -
PPNDH: Prephenate dehydratase | H+ + Prephenate => CO2 + H2O + Phenylpyruvate | cytosol | 4.2.1.91 | WP_042508313.1 | -
INDPYRD: Indole 3 pyruvate decarboxylase | H+ + Indolepyruvate <=> CO2 + Indole 3 acetaldehyde | cytosol | 4.1.1.74 | - | -

Genes: WP_013449113.1, WP_013448843.1, WP_013449114.1, WP_042508313.1, WP_013448598.1, WP_013448416.1, WP_013449454.1, WP_013449094.1, WP_013449617.1, WP_013448600.1, WP_013448679.1, WP_013449413.1, WP_013448506.1, WP_013449302.1, WP_013449080.1, WP_013448454.1, WP_013449453.1, WP_013449291.1, WP_013449314.1